iEC1356_Bl21DE3 with protein synthesis (Gotsmy/FBA-Hyb): Threonine and Lysine Metabolism
Organism: an organism or community that the file does not name
12 reactions and 11 genes.
The model file names no subsystems; reactions are grouped by the subsystem or pathway that their identifiers have in BiGG, VMH, KEGG or MetaCyc, so a group may be only a fragment of its pathway.

- L-Aspartate + ATP → 4-Phospho-L-aspartate + ADP in the cytosol. Aspartate kinase (EC 2.7.2.4), encoded by ECD_RS00010 or metL [ECD_RS20055] or ECD_RS20485.
- 4-Phospho-L-aspartate + H+ + NADPH → L-Aspartate 4-semialdehyde + NADP+ + Phosphate in the cytosol. Aspartate-semialdehyde dehydrogenase (EC 1.2.1.11), no gene assigned.
- L-Aspartate 4-semialdehyde + Pyruvate → 2,3-Dihydrodipicolinate + 2 H2O + H+ in the cytosol. Dihydrodipicolinate synthase, encoded by ECD_RS12320.
- 2,3-Dihydrodipicolinate + H+ + NADPH → NADP+ + 2,3,4,5-Tetrahydrodipicolinate in the cytosol. Dihydrodipicolinate reductase (NADPH) (EC 1.3.1.26), encoded by ECD_RS00170.
- H2O + Succinyl-CoA + 2,3,4,5-Tetrahydrodipicolinate → CoA + N-Succinyl-2-L-amino-6-oxoheptanedioate in the cytosol. Tetrahydrodipicolinate succinylase (EC 2.3.1.117), encoded by ECD_RS00855.
- L-Glutamate + N-Succinyl-2-L-amino-6-oxoheptanedioate → 2-Oxoglutarate + N-Succinyl-LL-2,6-diaminoheptanedioate in the cytosol. Succinyldiaminopimelate transaminase (EC 2.6.1.17), no gene assigned.
- H2O + N-Succinyl-LL-2,6-diaminoheptanedioate → LL-2,6-Diaminoheptanedioate + Succinate in the cytosol. Succinyl-diaminopimelate desuccinylase (EC 3.5.1.18), encoded by ECD_RS12280.
- LL-2,6-Diaminoheptanedioate → Meso-2,6-Diaminoheptanedioate in the cytosol. Diaminopimelate epimerase (EC 5.1.1.7), encoded by ECD_RS19275.
- Meso-2,6-Diaminoheptanedioate + H+ → CO2 + L-Lysine in the cytosol. Diaminopimelate decarboxylase (EC 4.1.1.20), encoded by ECD_RS14025.
- L-Aspartate 4-semialdehyde + H+ + NADPH → L-Homoserine + NADP+ in the cytosol. Homoserine dehydrogenase (NADPH) (EC 1.1.1.3), no gene assigned.
- ATP + L-Homoserine → ADP + H+ + O-Phospho-L-homoserine in the cytosol. Homoserine kinase (EC 2.7.1.39), encoded by ECD_RS00015.
- H2O + O-Phospho-L-homoserine → Phosphate + L-Threonine in the cytosol. Threonine synthase (EC 4.2.3.1), encoded by ECD_RS00020.